Gut microbiome atlas model msp_0195: Aminobenzoate degradation
Organism: Desulfovibrio piger (metagenomic species pangenome msp_0195)
8 reactions.
The model file names no subsystems; reactions are grouped by the subsystem or pathway that their identifiers have in BiGG, VMH, KEGG or MetaCyc, so a group may be only a fragment of its pathway.

1. 4-Hydroxybenzoate carboxy-lyase (rxn00921), EC 4.1.1.61
   H+ + 4-Hydroxybenzoate → CO2 + Phenol  (cytosol)

2. mandelate racemase (rxn02688), EC 5.1.2.2
   (S)-Mandelate ⇌ (R)-Mandelate  (cytosol)

3. anthranilyl-CoA,NADH:oxygen oxidoreductase (de-aromatizing) (rxn02808), EC 1.14.13.40
   2 NADH + O2 + 2 H+ + Anthranilyl-CoA → H2O + 2 NAD + 2-Amino-5-oxo-cyclohex-1-enecarboxy-CoA  (cytosol)

4. anthranilyl-CoA,NADH:oxygen oxidoreductase (de-aromatizing) (rxn02809), EC 1.14.13.40
   2 NADPH + O2 + 2 H+ + Anthranilyl-CoA → H2O + 2 NADP + 2-Amino-5-oxo-cyclohex-1-enecarboxy-CoA  (cytosol)

5. NADPH:p-benzoquinone oxidoreductase (rxn03558), EC 1.6.5.6, 1.6.5.2
   NADPH + H+ + Chinone → NADP + Quinol  (cytosol)

6. Acylamide aminohydrolase (rxn03869), EC 3.5.1.4
   H2O + Benzamide → NH3 + Benzoate  (cytosol)

7. Nitrile aminohydrolase (rxn03870), EC 3.5.5.1
   2 H2O + Cyanobenzene ⇌ NH3 + Benzoate  (cytosol)

8. rxn07479, EC 1.1.2.-
   FMN + (S)-Mandelate → FMNH2 + Benzoylformate  (cytosol)